One subsystem of 1574262.0 (lanl/friendlyNets), a genome-scale metabolic model of Sutterella sp. KLE1602: 8 reactions and 6 genes.
The model file names no subsystems; reactions are grouped by the subsystem or pathway that their identifiers have in BiGG, VMH, KEGG or MetaCyc, so a group may be only a fragment of its pathway.

1. 5,10-methylenetetrahydrofolate:NADP+ oxidoreductase, EC 1.5.1.5
   NADP + 5-10-Methylenetetrahydrofolate ⇌ 5-10-Methenyltetrahydrofolate + NADPH  (cytosol)
   Genes: WP_005436241.1

2. 5,10-Methenyltetrahydrofolate 5-hydrolase(decyclizing), EC 3.5.4.9
   H2O + 5-10-Methenyltetrahydrofolate ⇌ H+ + 10-Formyltetrahydrofolate  (cytosol)
   Genes: WP_005436241.1

3. rxn03005, EC 2.1.2.2
   N-Formyl-GAR + 2 H+ + Tetrahydrofolate ⇌ GAR + H2O + 5-10-Methenyltetrahydrofolate  (cytosol)
   Genes: WP_062332148.1

4. S-Aminomethyldihydrolipoylprotein:(6S)-tetrahydrofolate aminomethyltransferase (ammonia-forming), EC 2.1.2.10
   H2O + 5-10-Methenyltetrahydrofolate ⇌ H+ + 5-Formyltetrahydrofolate  (cytosol)
   Genes: WP_062333528.1

5. 5-Formyltetrahydrofolate cyclo-ligase (ADP-forming), EC 6.3.3.2
   5-Formyltetrahydrofolate + ATP → ADP + Phosphate + 5-10-Methenyltetrahydrofolate  (cytosol)
   Genes: WP_062331114.1

6. Formate:tetrahydrofolate ligase (ADP-forming), EC 6.3.4.3
   ATP + Formate + Tetrahydrofolate → ADP + Phosphate + 10-Formyltetrahydrofolate  (cytosol)
   Genes: WP_062331472.1

7. 5,6,7,8-Tetrahydrofolate:NADP+ oxidoreductase, EC 1.5.1.3
   NADP + Tetrahydrofolate ⇌ NADPH + H+ + Dihydrofolate  (cytosol)
   Genes: WP_062332916.1

8. Dihydrofolate:NADP+ oxidoreductase, EC 1.5.1.3
   Dihydrofolate + NADP ⇌ Folate + NADPH + H+  (cytosol)
   Genes: WP_062332916.1

Subsystem: One carbon pool by folate